SRR9219922.asm1 (Gibbons-Lab/2021_microbiome_course_data): Cell Wall/Membrane/Envelope Metabolism
Organism: an organism or community that the file does not name
3 reactions and 3 genes.
The model file names no subsystems; reactions are grouped by the subsystem or pathway that their identifiers have in BiGG, VMH, KEGG or MetaCyc, so a group may be only a fragment of its pathway.

- H2O + 1D-myo-Inositol 1-phosphate -> Myo-Inositol + Phosphate in the cytosol. Myo-inositol 1-phosphatase, encoded by k141_146_5.
- Phosphoenolpyruvate + UDP-N-acetyl-D-glucosamine -> Phosphate + UDP-N-acetyl-3-O-(1-carboxyvinyl)-D-glucosamine in the cytosol. UDP-N-acetylglucosamine 1-carboxyvinyltransferase, encoded by k141_431_14.
- Undecaprenyl-diphospho-N-acetylmuramoyl-L-alanyl-gamma-D-glutamyl-L-lysyl-D-alanyl-D-alanine + UDP-N-acetyl-D-glucosamine <-> Undecaprenyl-diphospho-N-acetylmuramoyl-(N-acetylglucosamine)-L-alanyl-gamma-D-glutamyl-L-lysyl-D-alanyl-D-alanine + UDP + H+ in the cytosol. UDP-N-acetylglucosamine-N-acetylmuramyl-(pentapeptide)pyrophosphoryl-undecaprenol N-acetylglucosamine transferase, encoded by k141_367_90.

Genes: k141_146_5, k141_431_14, k141_367_90